Organism: Mus musculus
Category: Metabolic

Description:
A triglyceride (TG, triacylglycerol, TAG, or triacylglyceride) is an ester derived from glycerol and three fatty acids. Triglycerides are the main constituents of body fat in humans and other animals, as well as vegetable fat. They are also present in the blood to enable the bidirectional transference of adipose fat and blood glucose from the liver, and are a major component of human skin oils (Wikipedia). De novo biosynthesis of triglycerides is also known as the phosphatidic acid pathway, and it is mainly associated with the liver and adipose tissue. All membrane-localized enzymes are coloured dark green in the image. First, dihydroxyacetone phosphate (or glycerone phosphate) from glycolysis is used by the cytosolic enzyme glycerol-3-phosphate dehydrogenase [NAD(+)] to synthesize sn-glycerol 3-phosphate. Second, the mitochondrial outer membrane enzyme glycerol-3-phosphate acyltransferase esterifies an acyl-group to the sn-1 position of sn-glycerol 3-phosphate to form 1-acyl-sn-glycerol 3-phosphate (lysophosphatidic acid or LPA). The next three steps are localized to the endoplasmic reticulum membrane. The enzyme 1-acyl-sn-glycerol-3-phosphate acyltransferase converts LPA into phosphatidic acid (1,2-diacyl-sn-glycerol 3-phosphate) by esterifying an acyl-group to the sn-2 position of the glycerol backbone. Next, magnesium-dependent phosphatidate phosphatase catalyzes the conversion of phosphatidic acid into diacylglycerol. Last, the enzyme diacylglycerol O-acyltransferase synthesizes triacylglycerol from diacylglycerol and a fatty acyl-CoA.

Reactions and transport:
1. NADH + Dihydroxyacetone phosphate + Hydrogen Ion => NAD + Glycerol 3-phosphate; enzyme: Glycerol-3-phosphate dehydrogenase [NAD(+)], cytoplasmic (Gpd1)
2. Isotetracosanoyl-CoA + Glycerol 3-phosphate => Coenzyme A + LPA(i-24:0/0:0); enzyme: Glycerol-3-phosphate acyltransferase 1, mitochondrial (Gpam)
3. Transport: LPA(i-24:0/0:0) [Mitochondrial Outer Membrane] => LPA(i-24:0/0:0) [Endoplasmic Reticulum Membrane]
4. Anteisopentadecanoyl-CoA + LPA(i-24:0/0:0) => Coenzyme A + PA(i-24:0/a-15:0); enzyme: 1-acyl-sn-glycerol-3-phosphate acyltransferase beta (Agpat2)
5. PA(i-24:0/a-15:0) + Water => DG(i-24:0/a-15:0/0:0) + Phosphate; enzyme: Phosphatidate phosphatase LPIN1 (Lpin1)
6. DG(i-24:0/a-15:0/0:0) + Isotridecanoyl-CoA => Coenzyme A + TG(i-24:0/a-15:0/i-13:0); enzyme: Diacylglycerol O-acyltransferase 1 (Dgat1)

Linked pathways:
Glycolysis via Dihydroxyacetone phosphate

Proteins:
Diacylglycerol O-acyltransferase 1 (Dgat1, Q9Z2A7); Glycerol-3-phosphate acyltransferase 1, mitochondrial (Gpam, Q61586); Phosphatidate phosphatase LPIN1 (Lpin1, Q91ZP3); 1-acyl-sn-glycerol-3-phosphate acyltransferase beta (Agpat2, Q8K3K7); Glycerol-3-phosphate dehydrogenase [NAD(+)], cytoplasmic (Gpd1, P13707)

Metabolites:
Anteisopentadecanoyl-CoA; Coenzyme A; DG(i-24:0/a-15:0/0:0); Dihydroxyacetone phosphate; Glycerol 3-phosphate; Hydrogen Ion; Isotetracosanoyl-CoA; Isotridecanoyl-CoA; LPA(i-24:0/0:0); NAD; NADH; PA(i-24:0/a-15:0); Phosphate; TG(i-24:0/a-15:0/i-13:0); Water

Pathway: De Novo Triacylglycerol Biosynthesis TG(i-24:0/a-15:0/i-13:0) (SMP0104483, PW105523)